SRR9274978.asm1 (Gibbons-Lab/2021_microbiome_course_data): Nitrogen metabolism
Organism: an organism or community that the file does not name
6 reactions and 5 genes.
The model file names no subsystems; reactions are grouped by the subsystem or pathway that their identifiers have in BiGG, VMH, KEGG or MetaCyc, so a group may be only a fragment of its pathway.

1. Allantoinase (ALLTN), EC 3.5.2.5
   Allantoin + H2O => Allantoate + H+  (cytosol)
   Genes: k141_103_12 or k141_108_436
   Rhea 30819, 30820; MetaNetX MNXR95769

2. Carboxylic acid dissociation (H2CO3D)
   CO2 + H2O <=> Carbonic acid  (cytosol)
   Genes: k141_104_31
   MetaNetX MNXR138493

3. Nitrite Reductase (NADPH) (NTRIR2y), EC 1.7.1.4
   5 H+ + 3 Nicotinamide adenine dinucleotide phosphate - reduced + Nitrite => 2 H2O + 3 Nicotinamide adenine dinucleotide phosphate + Ammonium  (cytosol)
   Rhea 24632, 24633; KEGG R00789; MetaNetX MNXR102063

4. Ureidoglycolate hydrolase (UGLYCH), EC 3.5.1.116, 3.5.3.19
   H2O + 2 H+ + (-)-Ureidoglycolate => CO2 + Glyoxylate + 2 Ammonium  (cytosol)
   Rhea 19809, 19810; KEGG R00469; MetaNetX MNXR105091

5. Glutamate dehydrogenase (NAD) (GDH1), EC 1.4.1.2, 1.4.1.3, 1.4.1.4
   L-Glutamate + H2O + Nicotinamide adenine dinucleotide <=> 2-Oxoglutarate + 2 H+ + Nicotinamide adenine dinucleotide - reduced + Ammonia  (cytosol)
   Genes: k141_104_27
   Rhea 15133, 15134; KEGG R00243; MetaNetX MNXR100085

6. L-glutamate ferredoxin oxidoreductase (GLMS_syn), EC 1.4.7.1
   2-Oxoglutarate + 2 Reduced ferredoxin + L-Glutamine + 2 H+ => 2 Oxidized ferredoxin + 2 L-Glutamate  (cytosol)
   Genes: k141_108_423
   KEGG R00021; MetaNetX MNXR100245

Genes: k141_103_12, k141_108_436, k141_104_27, k141_108_423, k141_104_31